One subsystem of 173.210 (emmamglass/PATHGENN), a genome-scale metabolic model of Leptospira interrogans: 9 reactions and 9 genes.
The model file names no subsystems; reactions are grouped by the subsystem or pathway that their identifiers have in BiGG, VMH, KEGG or MetaCyc, so a group may be only a fragment of its pathway.
Identifiers like lil:LA_4295 are KEGG genes, often of other species, which seem to stand in for this genome's matching genes.

1. 6-Methylthiopurine 5'-Monophosphate Ribonucleotide:Diphosphate Phospho-D-Ribosyltransferase, EC 2.4.2.8
   6-Methylmercaptopurine + PRPP ⇌ 6-Methylthioinosine-5'-monophosphate + PPi + H+  (cytosol)
   Genes: lil:LA_4295 or paeu:BN889_05176

2. 6-Thioinosine 5'-Monophosphate:Diphosphate Phospho-D-Ribosyltransferase, EC 2.4.2.8
   Mercaptopurine + PRPP ⇌ 6-Thioinosine 5'-monophosphate + PPi + H+  (cytosol)
   Genes: lil:LA_4295 or paeu:BN889_05176

3. 6-thioinosine 5'-monophosphate:NAD+ oxidoreductase, EC 1.1.1.205
   6-Thioinosine 5'-monophosphate + H2O + NAD ⇌ 6-Thioxanthine 5'-monophosphate + NADH + H+  (cytosol)
   Genes: lil:LA_1986 or ftu:FTT_1317c

4. 6-Thioxanthine 5'-Monophosphate:L-Glutamine Amido-Ligase (Amp-Forming), EC 6.3.5.2
   H2O + ATP + L-Glutamine + 6-Thioxanthine 5'-monophosphate ⇌ 6-Thioguanosine monophosphate + PPi + AMP + L-Glutamate + 3 H+  (cytosol)
   Genes: lil:LA_2087 or axo:NH44784_059261

5. 6-Thioguanosine Monophosphate:Diphosphate Phospho-D-Ribosyltransferase, EC 2.4.2.8
   Thioguanine + PRPP ⇌ 6-Thioguanosine monophosphate + PPi + H+  (cytosol)
   Genes: lil:LA_4295 or paeu:BN889_05176

6. 5'-deoxy-5-fluorocytidine aminohydrolase, EC 3.5.4.5
   5'-Deoxy-5-fluorocytidine + H2O + H+ ⇌ Doxifluridine + NH3  (cytosol)
   Genes: dau:Daud_2046

7. ATP:5-fluorouridine 5'-phosphotransferase, EC 2.7.1.48
   5-Fluorouridine + ATP ⇌ 5-Fluorouridine monophosphate + ADP + H+  (cytosol)
   Genes: tpx:Turpa_2698

8. 5'-deoxy-5-fluorouridine:phosphate deoxy-alpha-D-ribosyltransferase, EC 2.4.2.4
   5-FU + 5-Deoxyribose-1-phosphate → Phosphate + Doxifluridine  (cytosol)
   Genes: lkm:EFP84_09010

9. 5-fluorodeoxyuridine:phosphate deoxy-alpha-D-ribosyltransferase, EC 2.4.2.4
   deoxyribose-1-phosphate + 5-FU → Floxuridine + Phosphate  (cytosol)
   Genes: lkm:EFP84_09010

Genes: lil:LA_1986, ftu:FTT_1317c, lil:LA_4295, paeu:BN889_05176, dau:Daud_2046, tpx:Turpa_2698, lil:LA_2087, axo:NH44784_059261, lkm:EFP84_09010

Subsystem: Drug metabolism - other enzymes